Lactobacillus casei Lpc-37 (Tjmoutinho/Lactobacillus), a genome-scale metabolic model of Lacticaseibacillus casei: subsystems with one or two reactions
The model file names no subsystems; reactions are grouped by the subsystem or pathway that their identifiers have in BiGG, VMH, KEGG or MetaCyc, so a group may be only a fragment of its pathway.

Biosynthesis of siderophore group nonribosomal peptides
- H2O + Isochorismate -> Pyruvate + 2,3-Dihydroxy-2,3-dihydrobenzoate in the cytosol. Isochorismate pyruvate-hydrolase (EC 3.3.2.1), encoded by 1051656_._3_._peg_._3054 or 1051656_._3_._peg_._3055.

Limonene and pinene degradation
- H2O + NAD + trans-2-Methyl-5-isopropylhexa-2,5-dienal <-> NADH + 2 H+ + trans-2-Methyl-5-isopropylhexa-2,5-dienoic acid in the cytosol. trans-2-Methyl-5-isopropylhexa-2,5-dienal dehydrogenase (EC 1.2.1.-), encoded by 1051656_._3_._peg_._1514.
- H2O + NAD + cis-2-Methyl-5-isopropylhexa-2,5-dienal <-> NADH + 2 H+ + cis-2-Methyl-5-isopropylhexa-2,5-dienoic acid in the cytosol. cis-2-Methyl-5-isopropylhexa-2,5-dienal dehydrogenase (EC 1.2.1.-), encoded by 1051656_._3_._peg_._1514.

S-adenosyl-L-methionine cycle I
- S-Ribosylhomocysteine -> Homocysteine + 4-5-dihydroxy-2-3-pentanedione in the cytosol. S-ribosylhomocysteine lyase (EC 4.4.1.21), encoded by 1051656_._3_._peg_._2224.

superpathway of purines degradation in plants
- H2O + H+ + Guanosine <-> NH3 + Xanthosine in the cytosol. Guanosine aminohydrolase (EC 3.5.4.15), encoded by 1051656_._3_._peg_._2984.

glycerol-3-phosphate to cytochrome bo oxidase electron transfer
- Glycerol-3-phosphate + Ubiquinone-8 -> Glycerone-phosphate + Ubiquinol-8 in the cytosol. sn-glycerol 3-phosphate:ubiquinone-8 oxidoreductase (EC 1.1.5.3, 1.1.99.5), encoded by 1051656_._3_._peg_._2416.
- Glycerol-3-phosphate + 2-Demethylmenaquinone 8 <-> Glycerone-phosphate + 2-Demethylmenaquinol 8 in the cytosol. anaerobic glycerol-3-phosphate dehydrogenase (EC 1.1.5.3, 1.1.99.5), encoded by 1051656_._3_._peg_._2416.

superpathway of (Kdo)2-lipid A biosynthesis
- D-Arabinose5-phosphate <-> D-Ribulose5-phosphate in the cytosol. D-arabinose-5-phosphate aldose-ketose-isomerase (EC 5.3.1.13), encoded by 1051656_._3_._peg_._2024.

(aminomethyl)phosphonate degradation
- H2O + PPi -> 2 Phosphate + H+ in the cytosol. diphosphate phosphohydrolase (EC 3.6.1.1), encoded by 1051656_._3_._peg_._2969 or 1051656_._3_._peg_._2888.

Phosphonate and phosphinate metabolism
- CTP + Ciliatine <-> PPi + H+ + CMPciliatine in the cytosol. CTP:ethanolamine-phosphate cytidylyltransferase (EC 2.7.7.14), encoded by 1051656_._3_._peg_._781.

2-deoxy-D-glucose 6-phosphate degradation
- NAD + 2-Deoxy-D-gluconate <-> NADH + H+ + 3-Dehydro-2-deoxy-D-gluconate in the cytosol. 2-deoxy-D-gluconate 3-dehydrogenase (EC 1.1.1.125), encoded by 1051656_._3_._peg_._2025.

pyruvate fermentation to opines
- H2O + NAD + beta-Alanopine <-> NADH + Pyruvate + H+ + beta-Alanine in the cytosol. N-(D-1-carboxyethyl)-beta-alanine:NAD+ oxidoreductase (beta-alanine-forming) (EC 1.5.1.26), encoded by 1051656_._3_._peg_._2938.

Phenylalanine metabolism
- NAD + CoA + Acetaldehyde <-> NADH + Acetyl-CoA + H+ in the cytosol. acetaldehyde:NAD+ oxidoreductase (CoA-acetylating) (EC 1.2.1.10), encoded by 1051656_._3_._peg_._2232.
- 2-Oxoglutarate + L-Phenylalanine <-> L-Glutamate + Phenylpyruvate in the cytosol. L-Phenylalanine:2-oxoglutarate aminotransferase (EC 2.6.1.1, 2.6.1.5, 2.6.1.57), encoded by (1051656_._3_._peg_._1216 or 1051656_._3_._peg_._362) or (1051656_._3_._peg_._2982 or 1051656_._3_._peg_._2993).

Fatty Acid Degradation
- 2 Acetyl-CoA <-> CoA + Acetoacetyl-CoA in the cytosol. Acetyl-CoA:acetyl-CoA C-acetyltransferase (EC 2.3.1.9), encoded by 1051656_._3_._peg_._161 or 1051656_._3_._peg_._161.
- NAD + 1-Alcohol <-> NADH + H+ + RCHO in the cytosol. primary_alcohol:NAD+ oxidoreductase (EC 1.1.1.1, 1.1.1.71), encoded by 1051656_._3_._peg_._2232 or 1051656_._3_._peg_._312.

Steroid biosynthesis
- S-Adenosyl-L-methionine + Cycloartenol <-> S-Adenosyl-homocysteine + H+ + 24-Methylenecycloartanol in the cytosol. rxn07312 (EC 2.1.1.41), encoded by 1051656_._3_._peg_._2937.
- S-Adenosyl-L-methionine + Zymosterol <-> S-Adenosyl-homocysteine + H+ + Fecosterol in the cytosol. S-Adenosyl-L-methionine:zymosterol C-methyltransferase (EC 2.1.1.41), encoded by 1051656_._3_._peg_._2937.

fructan biosynthesis
- 2 Sucrose <-> D-Glucose + 1F-beta-D-Fructosylsucrose in the cytosol. sucrose:sucrose 1'-beta-D-fructosyltransferase (EC 2.4.1.99), encoded by 1051656_._3_._peg_._2148 or 1051656_._3_._peg_._3067 or 1051656_._3_._peg_._432.

glycerol degradation I
- Glycerol [cytosol] <-> Glycerol [extracellular]. glycerol transport in/out via diffusion reversible, encoded by 1051656_._3_._peg_._2259 or 1051656_._3_._peg_._2415.

citrate lyase activation
- ATP + Dephospho-CoA <-> Adenine + 2'-(5''-triphosphoribosyl)-3'-dephospho-CoA in the cytosol. ATP:3'-dephospho-CoA 5-triphosphoribosyltransferase (EC 2.4.2.52, 2.7.8.25), encoded by 1051656_._3_._peg_._51.

Clavulanic acid biosynthesis
- L-Arginine + Glyceraldehyde3-phosphate <-> Phosphate + H+ + L-N2-(2-Carboxyethyl)arginine in the cytosol. rxn03762 (EC 2.5.1.66), encoded by 1051656_._3_._peg_._630.

Synthesis and degradation of ketone bodies
- H2O + Acetyl-CoA + Acetoacetyl-CoA -> CoA + H+ + HMG-CoA in the cytosol. acetyl-CoA:acetoacetyl-CoA C-acetyltransferase (thioester-hydrolysing, carboxymethyl-forming) (EC 2.3.3.10, 4.1.3.5), encoded by 1051656_._3_._peg_._159.

Arachidonic acid metabolism
- 2 GSH + 15(S)-HPETE <-> H2O + Oxidized glutathione + 15(S)-HETE in the cytosol. Glutathione: 15-HPETE oxidoreductase (EC 1.11.1.9), encoded by 1051656_._3_._peg_._710.
- 2 GSH + 5(S)-HPETE <-> H2O + Oxidized glutathione + 5-HETE in the cytosol. Glutathione: 5-HPETE oxidoreductase (EC 1.11.1.9), encoded by 1051656_._3_._peg_._710.

Ether lipid metabolism
- CMP + 2 H+ + Plasmenylethanolamine <-> CDPethanolamine + 1-Alkenyl-2-acylglycerol in the cytosol. rxn07261 (EC 2.7.8.1), encoded by 1051656_._3_._peg_._2533.
- CDPethanolamine + 1-Alkyl-2-acylglycerol <-> CMP + 2 H+ + 1-Alkyl-2-acylglycerophosphoethanolamine in the cytosol. CDPethanolamine:1-alkyl-2-acylglycerol ethanolaminephosphotransferase (EC 2.7.8.1), encoded by 1051656_._3_._peg_._2533.

Lipoic acid metabolism
- ATP + Lipoate <-> PPi + Lipoyl-AMP in the cytosol. ATP:lipoate adenylyltransferase (EC 2.7.7.63), encoded by 1051656_._3_._peg_._3032.

succinoglycan biosynthesis
- UDP-galactose + Undecaprenylphosphate <-> UMP + alpha-D-Galactosyl-diphosphoundecaprenol in the cytosol. UDP galactose:undecaprenyl-phosphate galactose phosphotransferase (EC 2.7.8.6), encoded by 1051656_._3_._peg_._1521 or 1051656_._3_._peg_._2721.

Selenocompound metabolism
- H+ + Selenophosphate + L-Seryl-tRNA(Sec) <-> Phosphate + L-Selenocysteinyl-tRNA(Sec) in the cytosol. selenophosphate:L-seryl-tRNASec selenium transferase (EC 2.9.1.1), encoded by 1051656_._3_._peg_._787 or 1051656_._3_._peg_._965.

superoxide radicals degradation
- 2 H+ + 2 O2- -> O2 + H2O2 in the cytosol. Superoxide:superoxide oxidoreductase (EC 1.15.1.1), encoded by 1051656_._3_._peg_._520.

Polycyclic aromatic hydrocarbon degradation
- H2O + NAD + 1-Hydroxy-2-naphthaldehyde <-> NADH + 2 H+ + 1-Hydroxy-2-naphthoate in the cytosol. rxn03921 (EC 1.2.1.-), encoded by 1051656_._3_._peg_._1514.
- H2O + NAD + o-Formylbenzoic acid <-> NADH + 2 H+ + Phthalate in the cytosol. 2-formylbenzoate:NAD+ oxidoreductase (EC 1.2.1.78), encoded by 1051656_._3_._peg_._1514.

Lysine degradation
- 2-Oxo-6-aminocaproate -> H2O + H+ + delta1-Piperideine-2-carboxylate in the cytosol. 6-Amino-2-oxohexanoate cyclation, no gene assigned.
- H2O + NADP + Lysopine <-> NADPH + Pyruvate + L-Lysine + H+ in the cytosol. N2-(D-1-carboxylethyl)-L-lysine:NADP+ oxidoreductase (L-lysine-forming) (EC 1.5.1.16), encoded by 1051656_._3_._peg_._2152.

Flavone and flavonol biosynthesis
- S-Adenosyl-L-methionine + Apigenin <-> S-Adenosyl-homocysteine + H+ + Acacetin in the cytosol. S-Adenosyl-L-methionine:5,7,4'-trihydroxyflavone 4'-O-methyltransferase (EC 2.1.1.75), encoded by 1051656_._3_._peg_._1162.

rubber biosynthesis
- Isopentenyldiphosphate + Farnesyldiphosphate -> PPi + H+ + trans,trans,cis-Geranylgeranyl diphosphate in the cytosol. Farnesyl diphosphate:Isopentenyl diphosphate farnesyl cistransferase (EC 2.5.1.-), encoded by 1051656_._3_._peg_._1240.

Nitrogen metabolism
- H2O + NADP + Nitrite <-> NADPH + H+ + Nitrate in the cytosol. nitrite:NADP+ oxidoreductase (EC 1.7.1.2, 1.7.1.3), encoded by 1051656_._3_._peg_._899.

sophoraflavanone G biosynthesis
- DMAPP + Leachianone G <-> PPi + H+ + Sophoraflavanone G in the cytosol. dimethylallyl-diphosphate:leachianone-G 2''-dimethylallyltransferase (EC 2.5.1.71), encoded by 1051656_._3_._peg_._751.

glycerol degradation V
- Phosphoenolpyruvate + Glycerone <-> Pyruvate + Glycerone-phosphate in the cytosol. Phosphoenolpyruvate:glycerone phosphotransferase (EC 2.7.1.121), encoded by 1051656_._3_._peg_._481 or 1051656_._3_._peg_._481 or 1051656_._3_._peg_._482 or 1051656_._3_._peg_._483.

heterolactic fermentation
- NAD + 6-Phospho-D-gluconate <-> NADH + CO2 + D-Ribulose5-phosphate in the cytosol. rxn11040 (EC 1.1.1.343, 1.1.1.44), encoded by 1051656_._3_._peg_._1820 or 1051656_._3_._peg_._775.

ATP biosynthesis
- ADP [cytosol] + Phosphate [cytosol] + 4 H+ [extracellular] <-> H2O [cytosol] + ATP [cytosol] + 3 H+ [cytosol]. F(1)-ATPase (EC 3.6.3.14, 7.1.2.2), encoded by 1051656_._3_._peg_._55 and 1051656_._3_._peg_._56 and 1051656_._3_._peg_._57 and 1051656_._3_._peg_._58 and 1051656_._3_._peg_._59.

D-Alanine metabolism
- L-Alanine <-> D-Alanine in the cytosol. alanine racemase (EC 5.1.1.1), encoded by 1051656_._3_._peg_._619 or 1051656_._3_._peg_._1806.
- ATP + 2 D-Alanine -> ADP + Phosphate + H+ + Ala-Ala in the cytosol. D-AlanineD-Alanine ligase (ADP-forming) (EC 6.3.2.4), no gene assigned.

Lipopolysaccharide biosynthesis
- CTP + KDO -> PPi + H+ + CMP-KDO in the cytosol. CTP:3-deoxy-D-manno-octulosonate cytidylyltransferase (EC 2.7.7.38), encoded by 1051656_._3_._peg_._1239.

superpathway of methylglyoxal degradation
- D-Lactate + Ubiquinone-8 -> Pyruvate + Ubiquinol-8 in the cytosol. D-lactate dehydrogenase (EC 1.1.-.-, 1.1.2.4, 1.1.5.-), encoded by 1051656_._3_._peg_._1215 or 1051656_._3_._peg_._379.

dibenzothiophene desulfurization
- H2O + 2'-Hydroxybiphenyl-2-sulfinate <-> Sulfite + 2-Biphenylol in the cytosol. 2'-hydroxybiphenyl-2-sulfinate sulfohydrolase (EC 3.13.1.3), encoded by 1051656_._3_._peg_._2010 or 1051656_._3_._peg_._970 or 1051656_._3_._peg_._971.

lactose degradation II
- H2O + 3-Ketolactose <-> beta-D-Glucose + 3-Keto-beta-D-galactose in the cytosol. 3-Ketolactose galactohydrolase (EC 3.2.1.23), encoded by 1051656_._3_._peg_._2789.

Carotenoid biosynthesis
- Violaxanthin <-> Neoxanthin in the cytosol. violaxanthin-neoxanthin isomerase (epoxide-opening) (EC 5.3.99.9), encoded by 1051656_._3_._peg_._1191 or 1051656_._3_._peg_._2030.
- 9'-cis-Neoxanthin <-> 9-cis-Violaxanthin in the cytosol. violaxanthin-neoxanthin isomerase (epoxide-opening) (EC 5.3.99.9), encoded by 1051656_._3_._peg_._1191 or 1051656_._3_._peg_._2030.

Cyanoamino acid metabolism
- (Z)-Phenylacetaldehyde oxime <-> H2O + Benzyl cyanide in the cytosol. (Z)-phenylacetaldehyde-oxime hydro-lyase (EC 4.99.1.7), encoded by 1051656_._3_._peg_._619.

ophiobolin F biosynthesis
- Isopentenyldiphosphate + Geranylgeranyl diphosphate -> PPi + H+ + pendp in the cytosol. geranylgeranyl-diphosphate:isopentenyl-diphosphate transtransferase (EC 2.5.1.81), encoded by (1051656_._3_._peg_._1632 or 1051656_._3_._peg_._2292) or 1051656_._3_._peg_._1631.

Metabolism of xenobiotics by cytochrome P450
- NADH + H+ + Chloral hydrate <-> H2O + NAD + Trichloroethanol in the cytosol. Trichloroethanol:NAD+ oxidoreductase (EC 1.1.1.1), encoded by 1051656_._3_._peg_._2232 or 1051656_._3_._peg_._312.

Glycosphingolipid biosynthesis - ganglio series
- CMP-N-acetylneuraminate + GM3 <-> CMP + H+ + GD3 in the cytosol. CMP-N-acetylneuraminate:alpha-N-acetylneuraminyl-2,3-beta-D-galactoside alpha-2,8-N-acetylneuraminyltransferase (EC 2.4.99.8), encoded by 1051656_._3_._peg_._732.
- H2O + GM1 <-> Galactose + GM2 in the cytosol. D-Galactosyl-N-acetyl-D-galactosaminyl-(N-acetylneuraminyl)-D- galactosyl-D-glucosylceramide galactohydrolase (EC 3.2.1.23), encoded by 1051656_._3_._peg_._2789.

Benzoate degradation
- H+ + 4-Carboxymuconolactone -> CO2 + 3-oxoadipate-enol-lactone in the cytosol. 4-Carboxymuconolactone carboxy-lyase (EC 4.1.1.44), encoded by 1051656_._3_._peg_._1381 or 1051656_._3_._peg_._1382.
- H2O + NADP + CO2 + Quinol -> NADPH + O2 + 2 H+ + 4-Hydroxybenzoate in the cytosol. 4-hydroxybenzoate,NADPH:oxygen oxidoreductase (1-hydroxylating, decarboxylating) (EC 1.14.13.64), no gene assigned.

long-chain fatty acid activation
- ATP + CoA + ocdca -> PPi + AMP + H+ + strcoa in the cytosol. acyl-coenzyme A ligase (EC 6.2.1.3), encoded by 1051656_._3_._peg_._2610.
- ATP + CoA + Myristic acid -> PPi + AMP + H+ + Myristoyl-CoA in the cytosol. acyl-coenzyme A ligase (EC 6.2.1.3), encoded by 1051656_._3_._peg_._2610.

vicianin bioactivation
- Mandelonitrile + Vicianose <-> H2O + (R)-Vicianin in the cytosol. rxn02604 (EC 3.2.1.119), encoded by 1051656_._3_._peg_._1474.

L-lysine biosynthesis V
- NADPH + H+ + N2-Acetyl-L-aminoadipyl-delta-phosphate -> NADP + Phosphate + N2-Acetyl-L-aminoadipate semialdehyde in the cytosol. rxn04658 (EC 1.2.1.-), encoded by 1051656_._3_._peg_._1514.

superpathway of cytosolic glycolysis (plants), pyruvate dehydrogenase and TCA cycle
- NAD + CoA + 2-Oxoglutarate <-> NADH + CO2 + Succinyl-CoA in the cytosol. 2-Oxoglutarate dehydrogenase complex (EC 1.2.1.M9, 1.2.4.2, 1.8.1.4), encoded by 1051656_._3_._peg_._492.

Drug metabolism - other enzymes
- PRPP + 5-FU <-> PPi + 5-Fluorouridine monophosphate in the cytosol. 5-fluorouridine monophosphate:diphosphate phospho-alpha-D-ribosyl-transferase (EC 2.4.2.10), encoded by 1051656_._3_._peg_._125.
- H2O + H+ + 5'-Deoxy-5-fluorocytidine <-> NH3 + Doxifluridine in the cytosol. 5'-deoxy-5-fluorocytidine aminohydrolase (EC 3.5.4.5), encoded by 1051656_._3_._peg_._735.

C5-Branched dibasic acid metabolism
- CO2 + 2-Oxobutyrate <-> H+ + Methyloxaloacetate in the cytosol. methyloxaloacetate carboxy-lyase (2-oxobutanoate-forming) (EC 4.1.1.3), encoded by 1051656_._3_._peg_._2857.

Tyrosine metabolism
- O2 + 2 p-hydroxyphenylpyruvate <-> 2 CO2 + 2 4-Hydroxyphenylacetate in the cytosol. 4-Hydroxyphenylpyruvate:oxygen oxidoreductase (decarboxylating) (EC 1.2.3.13), encoded by 1051656_._3_._peg_._1199 or 1051656_._3_._peg_._156.
- NAD + 3,4-Dihydroxyphenylethyleneglycol <-> NADH + H+ + 3,4-Dihydroxymandelaldehyde in the cytosol. 3,4-Dihydroxyphenylethyleneglycol:NAD+ oxidoreductase (EC 1.1.1.1), encoded by 1051656_._3_._peg_._2232 or 1051656_._3_._peg_._312.

sedoheptulose bisphosphate bypass
- ATP + Sedoheptulose7-phosphate <-> ADP + H+ + Sedoheptulose 1,7-bisphosphate in the cytosol. ATP:Sedoheptulose 7-phosphate 1-phosphotransferase (EC 2.7.1.11), encoded by 1051656_._3_._peg_._1342 or 1051656_._3_._peg_._96.

Polyketide sugar unit biosynthesis
- dTDP-4-amino-4,6-dideoxy-D-glucose <-> NH3 + dTDP-3-oxo-4,6-dideoxy-D-glucose in the cytosol. dTDP-4-amino-4,6-dideoxy-D-glucose ammonia-lyase(dTDP-3-oxo-4,6-dideoxy-D-glucose-forming) (EC 4.3.1.-), encoded by 1051656_._3_._peg_._607.

pentose phosphate pathway (oxidative branch) I
- NADP + D-glucose-6-phosphate <-> NADPH + H+ + 6-phospho-D-glucono-1-5-lactone in the cytosol. D-glucose-6-phosphate:NADP+ 1-oxidoreductase (EC 1.1.1.363, 1.1.1.49), encoded by 1051656_._3_._peg_._2234.

2'-deoxymugineic acid phytosiderophore biosynthesis
- 3 S-Adenosyl-L-methionine <-> 4 H+ + 3 5-Methylthioadenosine + Nicotianamine in the cytosol. S-adenosyl-L-methionine:S-adenosyl-L-methionine 3-amino-3-carboxypropyltransferase (EC 2.5.1.43), encoded by 1051656_._3_._peg_._193.

superpathway of pentose and pentitol degradation
- D-Arabinonate <-> H2O + 2-Dehydro-3-deoxy-D-xylonate in the cytosol. D-Arabinonate hydro-lyase (EC 4.2.1.5), encoded by 1051656_._3_._peg_._478.

poly(ribitol phosphate) wall teichoic acid biosynthesis I (B. subtilis)
- UDP-N-acetyl-D-mannosamine + Undecaprenyl diphospho N-acetyl-glucosamine -> UDP + N-Acetyl-beta-D-mannosaminyl-1,4-N-acetyl-D- glucosaminyldiphosphoundecaprenol in the cytosol. UDP-N-acetyl-D-mannosamine:N-acetyl-beta-D-glucosaminyldiphosphoundecaprenol beta-1,4-N-acetylmannosaminyltransferase (EC 2.4.1.187), no gene assigned.

superpathway of chorismate metabolism
- 1-4-Dihydroxy-2-naphthoate + Farnesylfarnesylgeraniol -> CO2 + PPi + 2-Demethylmenaquinol 8 in the cytosol. 1,4-dihydroxy-2-naphthoate octaprenyltransferase (EC 2.5.1.74), no gene assigned.
- S-Adenosyl-L-methionine + 2-Demethylmenaquinol 8 -> S-Adenosyl-homocysteine + H+ + Menaquinol 8 in the cytosol. S-adenosylmethione:2-demthylmenaquinole methyltransferase (menaquinone 8) (EC 2.1.1.163), no gene assigned.

enterobacterial common antigen biosynthesis
- UDP-N-acetylglucosamine + Undecaprenylphosphate -> UMP + Undecaprenyl diphospho N-acetyl-glucosamine in the cytosol. UDP-N-acetyl-D-glucosamine:undecaprenyl-phosphate N-acetyl-D-glucosamine phosphotransferase (EC 2.7.8.33), no gene assigned.